Riboflavin metabolism in Yarrowia lipolytica
Subsystem of Genome-scale model of Yarrowia lipolytica W29 (yhong075-sketch/iyali26_gem), a genome-scale metabolic model of Yarrowia lipolytica. It holds 11 reactions and 15 genes.

1. 3,4-dihydroxy-2-butanone-4-phosphate synthase, EC 4.1.99.12
   D-ribulose 5-phosphate → formate + 2-hydroxy-3-oxobutyl phosphate  (cytoplasm)
   Genes: YALI1_B12042g

2. riboflavin synthase, EC 2.5.1.78
   2-hydroxy-3-oxobutyl phosphate + 5-amino-6-(D-ribitylamino)uracil → 2 H2O + phosphate + 6,7-dimethyl-8-(1-D-ribityl)lumazine  (cytoplasm)
   Genes: YALI1_A12284g

3. riboflavin synthase, EC 2.5.1.9
   2 6,7-dimethyl-8-(1-D-ribityl)lumazine → riboflavin + 5-amino-6-(D-ribitylamino)uracil  (cytoplasm)
   Genes: YALI1_C01520g

4. riboflavin kinase, EC 2.7.1.26
   ATP + riboflavin → ADP + FMN  (cytoplasm)
   Genes: COBRAProtein603

5. FMN adenylyltransferase, EC 2.7.7.2
   ATP + FMN → diphosphate + FAD  (cytoplasm)
   Genes: YALI1_D33889g

6. acid phosphatase (secreted), EC 3.1.3.2
   FMN + H2O → phosphate + riboflavin  (extracellular)
   Genes: YALI1_C09285g or (YALI1_A12688g and COBRAProtein92 and YALI1_E38701g and COBRAProtein94 and YALI1_F30289g and YALI1_F33143g)

7. GTP cyclohydrolase II, EC 3.5.4.25
   3 H2O + GTP → 2 H+_p+1 + formate + 2,5-diamino-4-hydroxy-6-(5-phosphoribosylamino)pyrimidine + diphosphate  (cytoplasm)
   Genes: YALI1_E02885g

8. 2,5-diamino-6-ribosylamino-4(3H)-pyrimidinone 5'-phosphate reductase (NADPH), EC 1.1.1.302
   3 H+_p+1 + 2,5-diamino-4-hydroxy-6-(5-phosphoribosylamino)pyrimidine + NADPH → 2,5-diamino-6-(5-phosphono)ribitylamino-4(3H)-pyrimidinone + NADP(+)_C21H28N7O17P3  (cytoplasm)
   Genes: YALI1_D08339g

9. 2,5-diamino-6-ribitylamino-4(3H)-pyrimidinone 5'-phosphate deaminase, EC 3.5.4.-, 5.4.99.28
   H2O + 2,5-diamino-6-(5-phosphono)ribitylamino-4(3H)-pyrimidinone → 2 H+_p+1 + 5-amino-6-(5-phosphoribitylamino)uracil + ammonium  (cytoplasm)
   Genes: YALI1_F16069g

10. riboflavin kinase, EC 2.7.1.26
   ATP + riboflavin → ADP + FMN  (mitochondria)
   Genes: COBRAProtein603

11. FMN adenylyltransferase, EC 2.7.7.2
   ATP + FMN → diphosphate + FAD  (mitochondria)

Genes: YALI1_F16069g, YALI1_D08339g, YALI1_B12042g, YALI1_C09285g, YALI1_A12688g, COBRAProtein92, YALI1_E38701g, COBRAProtein94, YALI1_F30289g, YALI1_F33143g, YALI1_D33889g, YALI1_E02885g, COBRAProtein603, YALI1_A12284g, YALI1_C01520g